Pathway: Bacterial secretion system - Lactococcus lactis subsp. cremoris MG1363
KEGG pathway llm03070
Organism: Lactococcus lactis subsp. cremoris MG1363 (Prokaryotes > Bacteria > Bacilli > Lactococcus)
Derived from the reference map by orthology, which does not show that the pathway is active here.
Class: Environmental Information Processing > Membrane transport

[Genes]
  secE (llmg_2389): preprotein translocase SecE subunit [K03073]
  secG (llmg_1587): Protein-export membrane protein secG [K03075]
  secY (llmg_2361): preprotein translocase secY subunit [K03076]
  yajC (llmg_2416): conserved hypothetical protein [K03210]
  llmg_0143: preprotein translocase subunit [K03217]
  oxaA2 (llmg_0540): Membrane protein oxaA 2 precursor [K03217]
  secA (llmg_0124): preprotein translocase secA subunit [K03070; EC 7.4.2.8]
  ftsY (llmg_1744): signal recognition particle-docking protein [K03110]
  ffh (llmg_0878): signal recognition particle protein [K03106; EC 3.6.5.4]
